Transport in Ligilactobacillus animalis KCTC 3501 = DSM 20602
Subsystem of Lactobacillus animalis KCTC 3501 (Tjmoutinho/Lactobacillus), a genome-scale metabolic model of Ligilactobacillus animalis KCTC 3501 = DSM 20602. It holds 91 reactions and 64 genes.
The model file names no subsystems; reactions are grouped by the subsystem or pathway that their identifiers have in BiGG, VMH, KEGG or MetaCyc, so a group may be only a fragment of its pathway.

1. hydrogenase (ubiquinone-8: 2 protons), EC 1.18.99.1
   2 H+ [cytosol] + H2 [cytosol] + Ubiquinone-8 [cytosol] -> 2 H+ [extracellular] + Ubiquinol-8 [cytosol]
   Genes: 930942_._3_._peg_._92

2. L-methionine R-oxide transport via ABC system
   H2O [cytosol] + ATP [cytosol] + L-methionine R-oxide [extracellular] -> ADP [cytosol] + Phosphate [cytosol] + H+ [cytosol] + L-methionine R-oxide [cytosol]
   Genes: 930942_._3_._peg_._481 and 930942_._3_._peg_._482

3. Lead (Pb+2) ABC transporter
   H2O [cytosol] + ATP [cytosol] + Pb [cytosol] -> ADP [cytosol] + Phosphate [cytosol] + H+ [cytosol] + Pb [extracellular]
   Genes: 930942_._3_._peg_._1444 or 930942_._3_._peg_._1501 or 930942_._3_._peg_._1706 or 930942_._3_._peg_._285

4. glycine transport in/out via proton symport, EC 2.A.3.1.-
   Glycine [extracellular] + H+ [extracellular] <-> Glycine [cytosol] + H+ [cytosol]
   Genes: 930942_._3_._peg_._552 or 930942_._3_._peg_._8

5. oligopeptide-transporting ATPase, EC 3.6.3.23, 3.A.1.5.-
   H2O [cytosol] + ATP [cytosol] + L-alanylglycine [extracellular] -> ADP [cytosol] + Phosphate [cytosol] + H+ [cytosol] + L-alanylglycine [cytosol]
   Genes: (930942_._3_._peg_._1547 or 930942_._3_._peg_._1776) or (930942_._3_._peg_._1545 or 930942_._3_._peg_._1774) or (930942_._3_._peg_._1548 or 930942_._3_._peg_._1775) or (930942_._3_._peg_._1080 or 930942_._3_._peg_._1153 or 930942_._3_._peg_._1540 or 930942_._3_._peg_._1543 or 930942_._3_._peg_._1544 or 930942_._3_._peg_._1759 or 930942_._3_._peg_._1772 or 930942_._3_._peg_._821)

6. Dipeptide transport via ABC system (ala-thr), EC 3.A.1.5.-
   H2O [cytosol] + ATP [cytosol] + ala-L-Thr-L [extracellular] -> ADP [cytosol] + Phosphate [cytosol] + H+ [cytosol] + ala-L-Thr-L [cytosol]
   Genes: (930942_._3_._peg_._1547 or 930942_._3_._peg_._1776) or (930942_._3_._peg_._1545 or 930942_._3_._peg_._1774) or (930942_._3_._peg_._1548 or 930942_._3_._peg_._1775) or (930942_._3_._peg_._1080 or 930942_._3_._peg_._1153 or 930942_._3_._peg_._1540 or 930942_._3_._peg_._1543 or 930942_._3_._peg_._1544 or 930942_._3_._peg_._1759 or 930942_._3_._peg_._1772 or 930942_._3_._peg_._821)

7. Dipeptide transport via ABC system (ala-glu), EC 3.A.1.5.-
   H2O [cytosol] + ATP [cytosol] + ala-L-glu-L [extracellular] -> ADP [cytosol] + Phosphate [cytosol] + H+ [cytosol] + ala-L-glu-L [cytosol]
   Genes: (930942_._3_._peg_._1547 or 930942_._3_._peg_._1776) or (930942_._3_._peg_._1545 or 930942_._3_._peg_._1774) or (930942_._3_._peg_._1548 or 930942_._3_._peg_._1775) or (930942_._3_._peg_._1080 or 930942_._3_._peg_._1153 or 930942_._3_._peg_._1540 or 930942_._3_._peg_._1543 or 930942_._3_._peg_._1544 or 930942_._3_._peg_._1759 or 930942_._3_._peg_._1772 or 930942_._3_._peg_._821)

8. salicin transport via PEP:Pyr PTS
   Phosphoenolpyruvate [cytosol] + Salicin [extracellular] <-> Pyruvate [cytosol] + Salicin-6P [cytosol]
   Genes: 930942_._3_._peg_._435

9. D-glucosamine transport via PEP:Pyr PTS
   Phosphoenolpyruvate [cytosol] + GLUM [extracellular] <-> Pyruvate [cytosol] + D-Glucosamine phosphate [cytosol]
   Genes: 930942_._3_._peg_._435

10. D-fructose transport via PEP:Pyr PTS
   Phosphoenolpyruvate [cytosol] + D-Fructose [extracellular] <-> Pyruvate [cytosol] + D-fructose-1-phosphate [cytosol]
   Genes: 930942_._3_._peg_._1687 and 930942_._3_._peg_._1687 and 930942_._3_._peg_._1687 and 930942_._3_._peg_._435

11. mannitol transport via PEP:Pyr PTS
   Phosphoenolpyruvate [cytosol] + D-Mannitol [extracellular] <-> Pyruvate [cytosol] + D-mannitol-1-phosphate [cytosol]
   Genes: 930942_._3_._peg_._435

12. maltose transport via PEP:Pyr PTS
   Phosphoenolpyruvate [cytosol] + Maltose [extracellular] <-> Pyruvate [cytosol] + maltose-6-phosphate [cytosol]
   Genes: 930942_._3_._peg_._428 and 930942_._3_._peg_._428 and 930942_._3_._peg_._435

13. sucrose transport via PEP:Pyr PTS
   Phosphoenolpyruvate [cytosol] + Sucrose [extracellular] <-> Pyruvate [cytosol] + 6-Phosphosucrose [cytosol]
   Genes: 930942_._3_._peg_._423 and 930942_._3_._peg_._423 and 930942_._3_._peg_._435

14. Galactitol transport via PEP:Pyr PTS
   Phosphoenolpyruvate [cytosol] + Dulcose [extracellular] <-> Pyruvate [cytosol] + Galactitol 1-phosphate [cytosol]
   Genes: 930942_._3_._peg_._435

15. N-Acetyl-D-glucosamine transport via PEP:Pyr PTS
   Phosphoenolpyruvate [cytosol] + N-Acetyl-D-glucosamine [extracellular] <-> Pyruvate [cytosol] + N-Acetyl-D-glucosamine 6-phosphate [cytosol]
   Genes: 930942_._3_._peg_._435

16. arbutin transport via PEP:Pyr PTS
   Phosphoenolpyruvate [cytosol] + Ursin [extracellular] <-> Pyruvate [cytosol] + Arbutin-6P [cytosol]
   Genes: 930942_._3_._peg_._435

17. D-sorbitol transport via PEP:Pyr PTS
   Phosphoenolpyruvate [cytosol] + Sorbitol [extracellular] <-> Pyruvate [cytosol] + Sorbitol 6-phosphate [cytosol]
   Genes: 930942_._3_._peg_._435

18. D-mannose transport via PEP:Pyr PTS
   Phosphoenolpyruvate [cytosol] + D-Mannose [extracellular] <-> Pyruvate [cytosol] + D-mannose-6-phosphate [cytosol]
   Genes: 930942_._3_._peg_._1471 or ((930942_._3_._peg_._1473 or 930942_._3_._peg_._1474) and (930942_._3_._peg_._1473 or 930942_._3_._peg_._1474) and 930942_._3_._peg_._1472 and 930942_._3_._peg_._435)

19. D-glucose transport via PEP:Pyr PTS
   D-Glucose [extracellular] + Phosphoenolpyruvate [cytosol] <-> Pyruvate [cytosol] + D-glucose-6-phosphate [cytosol]
   Genes: 930942_._3_._peg_._435 or (930942_._3_._peg_._428 and 930942_._3_._peg_._428)

20. trehalose transport via PEP:Pyr PTS
   Phosphoenolpyruvate [cytosol] + TRHL [extracellular] <-> Pyruvate [cytosol] + Trehalose 6-phosphate [cytosol]
   Genes: 930942_._3_._peg_._435

21. cellobiose transport via PEP:Pyr PTS
   Phosphoenolpyruvate [cytosol] + CELB [extracellular] <-> Pyruvate [cytosol] + cellobiose 6-phoshate [cytosol]
   Genes: ((930942_._3_._peg_._1082 or 930942_._3_._peg_._1800) and 930942_._3_._peg_._1802) or 930942_._3_._peg_._1801

22. Cadmium-translocating P-type ATPase, EC 3.6.3.3, 3.6.3.46, 3.A.3.-.-
   H2O [cytosol] + ATP [cytosol] + Cd2+ [cytosol] -> ADP [cytosol] + Phosphate [cytosol] + H+ [cytosol] + Cd2+ [extracellular]
   Genes: 930942_._3_._peg_._1444 or 930942_._3_._peg_._1501 or 930942_._3_._peg_._1706 or 930942_._3_._peg_._285

23. H2Ot5
   H2O [cytosol] -> H2O [extracellular]

24. Na+/glutamate symport
   L-Glutamate [extracellular] + Na+ [extracellular] <-> L-Glutamate [cytosol] + Na+ [cytosol]
   Genes: 930942_._3_._peg_._978

25. glycerol-3-phosphate transport in via proton symport
   H+ [extracellular] + Glycerol-3-phosphate [extracellular] <-> H+ [cytosol] + Glycerol-3-phosphate [cytosol]
   Genes: 930942_._3_._peg_._300

26. oligopeptide-transporting ATPase, EC 3.6.3.23, 3.A.1.5.-
   H2O [cytosol] + ATP [cytosol] + Cys-Gly [extracellular] -> ADP [cytosol] + Phosphate [cytosol] + H+ [cytosol] + Cys-Gly [cytosol]
   Genes: (930942_._3_._peg_._1547 or 930942_._3_._peg_._1776) or (930942_._3_._peg_._1545 or 930942_._3_._peg_._1774) or (930942_._3_._peg_._1548 or 930942_._3_._peg_._1775) or (930942_._3_._peg_._1080 or 930942_._3_._peg_._1153 or 930942_._3_._peg_._1540 or 930942_._3_._peg_._1543 or 930942_._3_._peg_._1544 or 930942_._3_._peg_._1759 or 930942_._3_._peg_._1772 or 930942_._3_._peg_._821)

27. iron (II) transport via ABC system
   H2O [cytosol] + ATP [cytosol] + Fe2+ [extracellular] -> ADP [cytosol] + Phosphate [cytosol] + H+ [cytosol] + Fe2+ [cytosol]
   Genes: 930942_._3_._peg_._68

28. NMN permease
   Nicotinamide ribonucleotide [extracellular] <-> Nicotinamide ribonucleotide [cytosol]
   Genes: 930942_._3_._peg_._226 or 930942_._3_._peg_._227

29. oligopeptide-transporting ATPase, EC 3.6.3.23, 3.A.1.5.-
   H2O [cytosol] + ATP [cytosol] + Gly-Met [extracellular] -> ADP [cytosol] + Phosphate [cytosol] + H+ [cytosol] + Gly-Met [cytosol]
   Genes: (930942_._3_._peg_._1547 or 930942_._3_._peg_._1776) or (930942_._3_._peg_._1545 or 930942_._3_._peg_._1774) or (930942_._3_._peg_._1548 or 930942_._3_._peg_._1775) or (930942_._3_._peg_._1080 or 930942_._3_._peg_._1153 or 930942_._3_._peg_._1540 or 930942_._3_._peg_._1543 or 930942_._3_._peg_._1544 or 930942_._3_._peg_._1759 or 930942_._3_._peg_._1772 or 930942_._3_._peg_._821)

30. phosphate-transporting ATPase, EC 3.6.3.27, 3.A.1.7.-, 7.3.2.1
   H2O [cytosol] + ATP [cytosol] + Phosphate [extracellular] <-> ADP [cytosol] + 2 Phosphate [cytosol] + H+ [cytosol]
   Genes: (930942_._3_._peg_._40 or 930942_._3_._peg_._41) and 930942_._3_._peg_._42 and 930942_._3_._peg_._43 and 930942_._3_._peg_._44

31. nonpolar-amino-acid-transporting ATPase, EC 3.6.3.22
   H2O [cytosol] + ATP [cytosol] + L-Methionine [extracellular] -> ADP [cytosol] + Phosphate [cytosol] + L-Methionine [cytosol] + H+ [cytosol]
   Genes: 930942_._3_._peg_._481 and 930942_._3_._peg_._482

32. cytochrome oxidase bo3 (ubiquinol-8: 2.5 protons)
   0.5 O2 [cytosol] + 2.5 H+ [cytosol] + Ubiquinol-8 [cytosol] -> H2O [cytosol] + 2.5 H+ [extracellular] + Ubiquinone-8 [cytosol]
   Genes: 930942_._3_._peg_._91 and 930942_._3_._peg_._92

33. zinc transport via ABC system, EC 3.A.1.15.-, 7.2.2.s
   H2O [cytosol] + ATP [cytosol] + Zn2+ [extracellular] -> ADP [cytosol] + Phosphate [cytosol] + Zn2+ [cytosol] + H+ [cytosol]
   Genes: 930942_._3_._peg_._410

34. oligopeptide-transporting ATPase, EC 3.6.3.23, 3.A.1.5.-
   H2O [cytosol] + ATP [cytosol] + ala-L-asp-L [extracellular] -> ADP [cytosol] + Phosphate [cytosol] + H+ [cytosol] + ala-L-asp-L [cytosol]
   Genes: (930942_._3_._peg_._1547 or 930942_._3_._peg_._1776) or (930942_._3_._peg_._1545 or 930942_._3_._peg_._1774) or (930942_._3_._peg_._1548 or 930942_._3_._peg_._1775) or (930942_._3_._peg_._1080 or 930942_._3_._peg_._1153 or 930942_._3_._peg_._1540 or 930942_._3_._peg_._1543 or 930942_._3_._peg_._1544 or 930942_._3_._peg_._1759 or 930942_._3_._peg_._1772 or 930942_._3_._peg_._821)

35. Gly-Phe ABC transporters, EC 3.A.1.5.-
   H2O [cytosol] + ATP [cytosol] + Gly-Phe [extracellular] -> ADP [cytosol] + Phosphate [cytosol] + H+ [cytosol] + Gly-Phe [cytosol]
   Genes: (930942_._3_._peg_._1547 or 930942_._3_._peg_._1776) or (930942_._3_._peg_._1545 or 930942_._3_._peg_._1774) or (930942_._3_._peg_._1548 or 930942_._3_._peg_._1775) or (930942_._3_._peg_._1080 or 930942_._3_._peg_._1153 or 930942_._3_._peg_._1540 or 930942_._3_._peg_._1543 or 930942_._3_._peg_._1544 or 930942_._3_._peg_._1759 or 930942_._3_._peg_._1772 or 930942_._3_._peg_._821)

36. D-serine transport via proton symport, EC 2.A.3.1.-
   H+ [extracellular] + D-Serine [extracellular] <-> H+ [cytosol] + D-Serine [cytosol]
   Genes: 930942_._3_._peg_._552 or 930942_._3_._peg_._8

37. SERt2, EC 2.A.42.-.-
   L-Serine [extracellular] + H+ [extracellular] <-> L-Serine [cytosol] + H+ [cytosol]
   Genes: 930942_._3_._peg_._552 or 930942_._3_._peg_._8

38. ferrichrome transport via ABC system
   H2O [cytosol] + ATP [cytosol] + Ferrichrome [extracellular] -> ADP [cytosol] + Phosphate [cytosol] + H+ [cytosol] + Ferrichrome [cytosol]
   Genes: 930942_._3_._peg_._1291

39. D-methionine transport via ABC system, EC 7.4.2.j
   H2O [cytosol] + ATP [cytosol] + D-Methionine [extracellular] -> ADP [cytosol] + Phosphate [cytosol] + H+ [cytosol] + D-Methionine [cytosol]
   Genes: 930942_._3_._peg_._481 and 930942_._3_._peg_._482

40. Butyro-betaine ABC transport
   H2O [cytosol] + ATP [cytosol] + Butyro-betaine [extracellular] -> ADP [cytosol] + Phosphate [cytosol] + H+ [cytosol] + Butyro-betaine [cytosol]
   Genes: (930942_._3_._peg_._105 or 930942_._3_._peg_._1503) and (930942_._3_._peg_._106 or 930942_._3_._peg_._1503) and 930942_._3_._peg_._1504

41. Gly-Cys ABC transporters, EC 3.A.1.5.-
   H2O [cytosol] + ATP [cytosol] + Gly-Cys [extracellular] -> ADP [cytosol] + Phosphate [cytosol] + H+ [cytosol] + Gly-Cys [cytosol]
   Genes: (930942_._3_._peg_._1547 or 930942_._3_._peg_._1776) or (930942_._3_._peg_._1545 or 930942_._3_._peg_._1774) or (930942_._3_._peg_._1548 or 930942_._3_._peg_._1775) or (930942_._3_._peg_._1080 or 930942_._3_._peg_._1153 or 930942_._3_._peg_._1540 or 930942_._3_._peg_._1543 or 930942_._3_._peg_._1544 or 930942_._3_._peg_._1759 or 930942_._3_._peg_._1772 or 930942_._3_._peg_._821)

42. Xanthine ion-coupled transport, EC 2.A.40.-.-
   H+ [extracellular] + XAN [extracellular] <-> H+ [cytosol] + XAN [cytosol]
   Genes: 930942_._3_._peg_._1314

43. oligopeptide-transporting ATPase, EC 3.6.3.23, 3.A.1.5.-
   H2O [cytosol] + ATP [cytosol] + Gly-Gln [extracellular] -> ADP [cytosol] + Phosphate [cytosol] + H+ [cytosol] + Gly-Gln [cytosol]
   Genes: (930942_._3_._peg_._1547 or 930942_._3_._peg_._1776) or (930942_._3_._peg_._1545 or 930942_._3_._peg_._1774) or (930942_._3_._peg_._1548 or 930942_._3_._peg_._1775) or (930942_._3_._peg_._1080 or 930942_._3_._peg_._1153 or 930942_._3_._peg_._1540 or 930942_._3_._peg_._1543 or 930942_._3_._peg_._1544 or 930942_._3_._peg_._1759 or 930942_._3_._peg_._1772 or 930942_._3_._peg_._821)

44. riboflavin transport in via proton symport
   H+ [extracellular] + Riboflavin [extracellular] <-> H+ [cytosol] + Riboflavin [cytosol]
   Genes: 930942_._3_._peg_._892

45. D-alanine transport via proton symport, EC 2.A.3.1.-
   H+ [extracellular] + D-Alanine [extracellular] <-> H+ [cytosol] + D-Alanine [cytosol]
   Genes: (930942_._3_._peg_._552 or 930942_._3_._peg_._8) or (930942_._3_._peg_._552 or 930942_._3_._peg_._8)

46. Mg2+-importing ATPase, EC 3.6.3.2, 7.2.2.m
   H2O [cytosol] + ATP [cytosol] + Mg [extracellular] -> ADP [cytosol] + Phosphate [cytosol] + H+ [cytosol] + Mg [cytosol]

47. L-lysine reversible transport via proton symport
   L-Lysine [extracellular] + H+ [extracellular] <-> L-Lysine [cytosol] + H+ [cytosol]
   Genes: 930942_._3_._peg_._1821

48. Glycine betaine transport via ABC system, EC 3.A.1.12.-
   H2O [cytosol] + ATP [cytosol] + BET [extracellular] -> ADP [cytosol] + Phosphate [cytosol] + H+ [cytosol] + BET [cytosol]
   Genes: ((930942_._3_._peg_._105 or 930942_._3_._peg_._1503) and (930942_._3_._peg_._106 or 930942_._3_._peg_._1503) and 930942_._3_._peg_._1504) or 930942_._3_._peg_._1504

49. Gly-Try ABC transporters, EC 3.A.1.5.-
   H2O [cytosol] + ATP [cytosol] + Gly-Tyr [extracellular] -> ADP [cytosol] + Phosphate [cytosol] + H+ [cytosol] + Gly-Tyr [cytosol]
   Genes: (930942_._3_._peg_._1547 or 930942_._3_._peg_._1776) or (930942_._3_._peg_._1545 or 930942_._3_._peg_._1774) or (930942_._3_._peg_._1548 or 930942_._3_._peg_._1775) or (930942_._3_._peg_._1080 or 930942_._3_._peg_._1153 or 930942_._3_._peg_._1540 or 930942_._3_._peg_._1543 or 930942_._3_._peg_._1544 or 930942_._3_._peg_._1759 or 930942_._3_._peg_._1772 or 930942_._3_._peg_._821)

50. ATP phosphohydrolase (ferric-ion-transporting), EC 3.6.3.30, 7.2.2.e
   H2O [cytosol] + ATP [cytosol] + fe3 [extracellular] -> ADP [cytosol] + Phosphate [cytosol] + H+ [cytosol] + fe3 [cytosol]

51. Proton sodium antiport
   H+ [cytosol] + Na+ [extracellular] <-> H+ [extracellular] + Na+ [cytosol]
   Genes: 930942_._3_._peg_._1760 or 930942_._3_._peg_._1761

52. manganese transport in via proton symport, EC 2.A.55.-.-
   Mn2+ [extracellular] + H+ [extracellular] -> Mn2+ [cytosol] + H+ [cytosol]
   Genes: 930942_._3_._peg_._893

53. arsenobetaine transport in via ABC system
   H2O [cytosol] + ATP [cytosol] + ARSENOBETAINE [extracellular] -> ADP [cytosol] + Phosphate [cytosol] + H+ [cytosol] + ARSENOBETAINE [cytosol]
   Genes: (930942_._3_._peg_._105 or 930942_._3_._peg_._1503) and (930942_._3_._peg_._106 or 930942_._3_._peg_._1503) and 930942_._3_._peg_._1504

54. L-methionine S-oxide transport via ABC system
   H2O [cytosol] + ATP [cytosol] + L-Methionine S-oxide [extracellular] -> ADP [cytosol] + Phosphate [cytosol] + H+ [cytosol] + L-Methionine S-oxide [cytosol]
   Genes: 930942_._3_._peg_._481 and 930942_._3_._peg_._482

55. Mercury (Hg+2) ABC transporter
   H2O [cytosol] + ATP [cytosol] + Hg2+ [cytosol] -> ADP [cytosol] + Phosphate [cytosol] + H+ [cytosol] + Hg2+ [extracellular]
   Genes: 930942_._3_._peg_._1444 or 930942_._3_._peg_._1501 or 930942_._3_._peg_._1706 or 930942_._3_._peg_._285

56. oligopeptide-transporting ATPase, EC 3.6.3.23, 3.A.1.5.-
   H2O [cytosol] + ATP [cytosol] + Ala-Leu [extracellular] -> ADP [cytosol] + Phosphate [cytosol] + H+ [cytosol] + Ala-Leu [cytosol]
   Genes: (930942_._3_._peg_._1547 or 930942_._3_._peg_._1776) or (930942_._3_._peg_._1545 or 930942_._3_._peg_._1774) or (930942_._3_._peg_._1548 or 930942_._3_._peg_._1775) or (930942_._3_._peg_._1080 or 930942_._3_._peg_._1153 or 930942_._3_._peg_._1540 or 930942_._3_._peg_._1543 or 930942_._3_._peg_._1544 or 930942_._3_._peg_._1759 or 930942_._3_._peg_._1772 or 930942_._3_._peg_._821)

57. oligopeptide-transporting ATPase, EC 3.6.3.23
   H2O [cytosol] + ATP [cytosol] + gly-asp-L [extracellular] -> ADP [cytosol] + Phosphate [cytosol] + H+ [cytosol] + gly-asp-L [cytosol]
   Genes: (930942_._3_._peg_._1547 or 930942_._3_._peg_._1776) or (930942_._3_._peg_._1545 or 930942_._3_._peg_._1774) or (930942_._3_._peg_._1548 or 930942_._3_._peg_._1775) or (930942_._3_._peg_._1080 or 930942_._3_._peg_._1153 or 930942_._3_._peg_._1540 or 930942_._3_._peg_._1543 or 930942_._3_._peg_._1544 or 930942_._3_._peg_._1759 or 930942_._3_._peg_._1772 or 930942_._3_._peg_._821)

58. cytochrome oxidase bd (menaquinol-8: 2 protons)
   0.5 O2 [cytosol] + 2 H+ [cytosol] + Menaquinol 8 [cytosol] -> H2O [cytosol] + 2 H+ [extracellular] + Menaquinone 8 [cytosol]
   Genes: 930942_._3_._peg_._92 or 930942_._3_._peg_._91

59. monosaccharide-transporting ATPase, EC 3.6.3.17
   H2O [cytosol] + ATP [cytosol] + D-Ribose [extracellular] -> ADP [cytosol] + Phosphate [cytosol] + H+ [cytosol] + D-Ribose [cytosol]
   Genes: 930942_._3_._peg_._1481

60. Hypoxanthine ion-coupled transport
   H+ [extracellular] + HYXN [extracellular] <-> H+ [cytosol] + HYXN [cytosol]
   Genes: 930942_._3_._peg_._1624 or 930942_._3_._peg_._1778

61. Crotono-betaine ABC transport
   H2O [cytosol] + ATP [cytosol] + crotonobetaine [extracellular] -> ADP [cytosol] + Phosphate [cytosol] + H+ [cytosol] + crotonobetaine [cytosol]
   Genes: (930942_._3_._peg_._105 or 930942_._3_._peg_._1503) and (930942_._3_._peg_._106 or 930942_._3_._peg_._1503) and 930942_._3_._peg_._1504

62. Dipeptide transport via ABC system (gly-pro-L), EC 3.A.1.5.-
   H2O [cytosol] + ATP [cytosol] + gly-pro-L [extracellular] -> ADP [cytosol] + Phosphate [cytosol] + H+ [cytosol] + gly-pro-L [cytosol]
   Genes: (930942_._3_._peg_._1547 or 930942_._3_._peg_._1776) or (930942_._3_._peg_._1545 or 930942_._3_._peg_._1774) or (930942_._3_._peg_._1548 or 930942_._3_._peg_._1775) or (930942_._3_._peg_._1080 or 930942_._3_._peg_._1153 or 930942_._3_._peg_._1540 or 930942_._3_._peg_._1543 or 930942_._3_._peg_._1544 or 930942_._3_._peg_._1759 or 930942_._3_._peg_._1772 or 930942_._3_._peg_._821)

63. Gly-Leu ABC transporters, EC 3.A.1.5.-
   H2O [cytosol] + ATP [cytosol] + Gly-Leu [extracellular] -> ADP [cytosol] + Phosphate [cytosol] + H+ [cytosol] + Gly-Leu [cytosol]
   Genes: (930942_._3_._peg_._1547 or 930942_._3_._peg_._1776) or (930942_._3_._peg_._1545 or 930942_._3_._peg_._1774) or (930942_._3_._peg_._1548 or 930942_._3_._peg_._1775) or (930942_._3_._peg_._1080 or 930942_._3_._peg_._1153 or 930942_._3_._peg_._1540 or 930942_._3_._peg_._1543 or 930942_._3_._peg_._1544 or 930942_._3_._peg_._1759 or 930942_._3_._peg_._1772 or 930942_._3_._peg_._821)

64. O2 transport via diffusion
   O2 [extracellular] <-> O2 [cytosol]

65. Dipeptide transport via ABC system (gly-glu)
   H2O [cytosol] + ATP [cytosol] + gly-glu-L [extracellular] -> ADP [cytosol] + Phosphate [cytosol] + H+ [cytosol] + gly-glu-L [cytosol]
   Genes: (930942_._3_._peg_._1547 or 930942_._3_._peg_._1776) or (930942_._3_._peg_._1545 or 930942_._3_._peg_._1774) or (930942_._3_._peg_._1548 or 930942_._3_._peg_._1775) or (930942_._3_._peg_._1080 or 930942_._3_._peg_._1153 or 930942_._3_._peg_._1540 or 930942_._3_._peg_._1543 or 930942_._3_._peg_._1544 or 930942_._3_._peg_._1759 or 930942_._3_._peg_._1772 or 930942_._3_._peg_._821)

66. oligopeptide-transporting ATPase, EC 3.6.3.23, 3.A.1.5.-
   H2O [cytosol] + ATP [cytosol] + Ala-Gln [extracellular] -> ADP [cytosol] + Phosphate [cytosol] + H+ [cytosol] + Ala-Gln [cytosol]
   Genes: (930942_._3_._peg_._1547 or 930942_._3_._peg_._1776) or (930942_._3_._peg_._1545 or 930942_._3_._peg_._1774) or (930942_._3_._peg_._1548 or 930942_._3_._peg_._1775) or (930942_._3_._peg_._1080 or 930942_._3_._peg_._1153 or 930942_._3_._peg_._1540 or 930942_._3_._peg_._1543 or 930942_._3_._peg_._1544 or 930942_._3_._peg_._1759 or 930942_._3_._peg_._1772 or 930942_._3_._peg_._821)

67. Uracil permease, EC 2.A.40.-.-
   H+ [extracellular] + Uracil [extracellular] <-> H+ [cytosol] + Uracil [cytosol]
   Genes: 930942_._3_._peg_._966

68. Dipeptide transport via ABC system (met-ala), EC 3.A.1.5.-
   H2O [cytosol] + ATP [cytosol] + met-L-ala-L [extracellular] -> ADP [cytosol] + Phosphate [cytosol] + H+ [cytosol] + met-L-ala-L [cytosol]
   Genes: (930942_._3_._peg_._1547 or 930942_._3_._peg_._1776) or (930942_._3_._peg_._1545 or 930942_._3_._peg_._1774) or (930942_._3_._peg_._1548 or 930942_._3_._peg_._1775) or (930942_._3_._peg_._1080 or 930942_._3_._peg_._1153 or 930942_._3_._peg_._1540 or 930942_._3_._peg_._1543 or 930942_._3_._peg_._1544 or 930942_._3_._peg_._1759 or 930942_._3_._peg_._1772 or 930942_._3_._peg_._821)

69. Dipeptide transport via ABC system (gly-asn), EC 3.A.1.5.-
   H2O [cytosol] + ATP [cytosol] + gly-asn-L [extracellular] -> ADP [cytosol] + Phosphate [cytosol] + H+ [cytosol] + gly-asn-L [cytosol]
   Genes: (930942_._3_._peg_._1547 or 930942_._3_._peg_._1776) or (930942_._3_._peg_._1545 or 930942_._3_._peg_._1774) or (930942_._3_._peg_._1548 or 930942_._3_._peg_._1775) or (930942_._3_._peg_._1080 or 930942_._3_._peg_._1153 or 930942_._3_._peg_._1540 or 930942_._3_._peg_._1543 or 930942_._3_._peg_._1544 or 930942_._3_._peg_._1759 or 930942_._3_._peg_._1772 or 930942_._3_._peg_._821)

70. Potassium uptake, EC 1.A.1.-.-
   K+ [extracellular] <-> K+ [cytosol]
   Genes: 930942_._3_._peg_._25

71. oligopeptide-transporting ATPase, EC 3.6.3.23, 3.A.1.5.-
   H2O [cytosol] + ATP [cytosol] + Ala-His [extracellular] -> ADP [cytosol] + Phosphate [cytosol] + H+ [cytosol] + Ala-His [cytosol]
   Genes: (930942_._3_._peg_._1547 or 930942_._3_._peg_._1776) or (930942_._3_._peg_._1545 or 930942_._3_._peg_._1774) or (930942_._3_._peg_._1548 or 930942_._3_._peg_._1775) or (930942_._3_._peg_._1080 or 930942_._3_._peg_._1153 or 930942_._3_._peg_._1540 or 930942_._3_._peg_._1543 or 930942_._3_._peg_._1544 or 930942_._3_._peg_._1759 or 930942_._3_._peg_._1772 or 930942_._3_._peg_._821)

72. CO2 transporter via diffusion
   CO2 [extracellular] <-> CO2 [cytosol]

73. spermidine transport via ABC system, EC 3.6.3.31
   H2O [cytosol] + ATP [cytosol] + Spermidine [extracellular] -> ADP [cytosol] + Phosphate [cytosol] + H+ [cytosol] + Spermidine [cytosol]

74. Menaquinone transport
   Menaquinone 7 [extracellular] -> Menaquinone 7 [cytosol]

75. Branched chain amino acid:H+ symporter (Isoleucine)
   H+ [extracellular] + L-Isoleucine [extracellular] -> H+ [cytosol] + L-Isoleucine [cytosol]

76. folate transport via proton simport
   H+ [extracellular] + Folate [extracellular] -> H+ [cytosol] + Folate [cytosol]

77. CoA transporter
   CoA [extracellular] -> CoA [cytosol]

78. Octadecanoate transport via proton symport
   H+ [extracellular] + ocdca [extracellular] -> H+ [cytosol] + ocdca [cytosol]

79. Heme transport via ABC system
   H2O [cytosol] + ATP [cytosol] + Heme [extracellular] -> ADP [cytosol] + Phosphate [cytosol] + Heme [cytosol] + H+ [cytosol]

80. L-valine transport in via proton symport
   H+ [extracellular] + L-Valine [extracellular] -> H+ [cytosol] + L-Valine [cytosol]

81. sulfate transport in via proton symport, EC 2.A.53.-.-
   Sulfate [extracellular] + H+ [extracellular] -> Sulfate [cytosol] + H+ [cytosol]

82. calcium transport in/out via proton antiporter, EC 2.A.19.-.-
   Ca2+ [extracellular] + H+ [cytosol] -> Ca2+ [cytosol] + H+ [extracellular]

83. ARGt2
   L-Arginine [extracellular] + H+ [extracellular] -> L-Arginine [cytosol] + H+ [cytosol]

84. chlorideion transport out via diffusion
   Cl- [extracellular] -> Cl- [cytosol]

85. cobalt transport in/out via permease (no H+)
   Co2+ [extracellular] -> Co2+ [cytosol]

86. ATP-dependent permease AUS1
   Lanosterol [extracellular] -> Lanosterol [cytosol]

87. Thiamine transporter
   H+ [extracellular] + Thiamin [extracellular] -> H+ [cytosol] + Thiamin [cytosol]

88. L-tryptophan transport in via proton symport, EC 2.A.3.1.-
   L-Tryptophan [extracellular] + H+ [extracellular] -> L-Tryptophan [cytosol] + H+ [cytosol]

89. Dephospho-CoA transporter
   2 H+ [extracellular] + Dephospho-CoA [extracellular] -> 2 H+ [cytosol] + Dephospho-CoA [cytosol]

90. Copper transport via ABC system
   H2O [cytosol] + ATP [cytosol] + Cu2+ [extracellular] -> ADP [cytosol] + Phosphate [cytosol] + Cu2+ [cytosol] + H+ [cytosol]
   Genes: 930942_._3_._peg_._1293 or 930942_._3_._peg_._1444 or 930942_._3_._peg_._1501 or 930942_._3_._peg_._1706 or 930942_._3_._peg_._285

91. Copper-transporting ATPase, EC 3.6.3.-, 3.6.3.4, 3.A.3.-.-
   H2O [cytosol] + ATP [cytosol] + Cu2+ [cytosol] -> ADP [cytosol] + Phosphate [cytosol] + Cu2+ [extracellular] + H+ [cytosol]
   Genes: 930942_._3_._peg_._1293 or 930942_._3_._peg_._1444 or 930942_._3_._peg_._1501 or 930942_._3_._peg_._1706 or 930942_._3_._peg_._285